One subsystem of AGORA 1.03 Bacteroides sp. 2_2_4, a genome-scale metabolic model of Bacteroides sp. 2_2_4: 12 reactions and 10 genes.

reaction | equation | compartment | EC | gene rule | PMID
5aizc decarboxylase | 5-amino-1-(5-phospho-D-ribosyl)imidazole-4-carboxylate + H+ => 5-amino-1-(5-phospho-D-ribosyl)imidazole + CO2 | cytosol | - | 469590.5.peg.402 | -
adenosine hydrolase | Adenosine + H2O => Adenine + D-ribose | cytosol | 3.2.2.1, 3.2.2.7, 3.2.2.8 | 469590.5.peg.4166 | -
Purine-Nucleoside Phosphorylase (Deoxyadenosine) | 2-deoxyadenosine + phosphate <=> 2-Deoxy-D-ribose 1-phosphate + Adenine | cytosol | 2.4.2.1 | 469590.5.peg.26 or 469590.5.peg.718 | -
Purine-Nucleoside Phosphorylase (Deoxyguanosine) | Deoxyguanosine + phosphate <=> 2-Deoxy-D-ribose 1-phosphate + Guanine | cytosol | 2.4.2.1, 2.4.2.4 | 469590.5.peg.26 or 469590.5.peg.718 | -
Purine-Nucleoside Phosphorylase (Deoxyinosine) | Deoxyinosine + phosphate <=> 2-Deoxy-D-ribose 1-phosphate + Hypoxanthine | cytosol | 2.4.2.1, 2.4.2.4 | 469590.5.peg.26 or 469590.5.peg.718 | -
Purine-Nucleoside Phosphorylase (Inosine) | Inosine + phosphate <=> Hypoxanthine + alpha-D-Ribose 1-phosphate | cytosol | 2.4.2.1, 2.4.2.15 | 469590.5.peg.26 or 469590.5.peg.718 | -
Purine-Nucleoside Phosphorylase (Guanosine) | Guanosine + phosphate <=> Guanine + alpha-D-Ribose 1-phosphate | cytosol | 2.4.2.1, 2.4.2.15 | 469590.5.peg.26 or 469590.5.peg.718 | -
R06605 (unclear reaction, KEGG) | 5-Hydroxy-2-oxo-4-ureido-2,5-dihydro-1H-imidazole-5-carboxylate + H+ => (R)-Allantoin + CO2 | cytosol | - | - | -
2-oxo-4-hydroxy-4-carboxy-5-ureidoimidazoline decarboxylase | 5-Hydroxy-2-oxo-4-ureido-2,5-dihydro-1H-imidazole-5-carboxylate + H+ => Allantoin + CO2 | cytosol | - | - | -
RE3352C | 5-Hydroxyisourate + H2O <=> Allantoin + CO2 | cytosol | - | - | -
5-Nucleotidase (IMP) | H2O + IMP => Inosine + phosphate | cytosol | 3.1.3.5, 3.1.3.99 | 469590.5.peg.2587 or (469590.5.peg.379 and 469590.5.peg.380 and 469590.5.peg.381) | -
xanthine phosphoribosyltransferase | 5-Phospho-alpha-D-ribose 1-diphosphate + Xanthine => Diphosphate + Xanthosine 5-phosphate | cytosol | 2.4.2.22, 2.4.2.8 | 469590.5.peg.2035 or 469590.5.peg.803 | -

Subsystem: Purine catabolism